Cardiolipin Biosynthesis CL(i-13:0/i-14:0/i-16:0/i-20:0) (SMP0057733, PW058658)

Organism: Homo sapiens
Category: Disease

Description
Cardiolipin (CL) is an important component of the inner mitochondrial membrane where it constitutes about 20% of the total lipid composition. It is essential for the optimal function of numerous enzymes that are involved in mitochondrial energy metabolism. (Wikipedia) Cardiolipin biosynthesis occurs mainly in the mitochondria, but there also exists an alternative synthesis route for CDP-diacylglycerol that takes place in the endoplasmic reticulum. This second route may supplement this pathway. All membrane-localized enzymes are coloured dark green in the image. First, dihydroxyacetone phosphate (or glycerone phosphate) from glycolysis is used by the cytosolic enzyme glycerol-3-phosphate dehydrogenase [NAD(+)] to synthesize sn-glycerol 3-phosphate. Second, the mitochondrial outer membrane enzyme glycerol-3-phosphate acyltransferase esterifies an acyl-group to the sn-1 position of sn-glycerol 3-phosphate to form 1-acyl-sn-glycerol 3-phosphate (lysophosphatidic acid or LPA). Third, the enzyme 1-acyl-sn-glycerol-3-phosphate acyltransferase converts LPA into phosphatidic acid (PA or 1,2-diacyl-sn-glycerol 3-phosphate) by esterifying an acyl-group to the sn-2 position of the glycerol backbone. PA is then transferred to the inner mitochondrial membrane to continue cardiolipin synthesis. Fourth, magnesium-dependent phosphatidate cytidylyltransferase catalyzes the conversion of PA into CDP-diacylglycerol. Fifth, CDP-diacylglycerol--glycerol-3-phosphate 3-phosphatidyltransferase synthesizes phosphatidylglycerophosphate (PGP). Sixth, phosphatidylglycerophosphatase and protein-tyrosine phosphatase dephosphorylates PGP to form phosphatidylglycerol (PG). Last, cardiolipin synthase catalyzes the synthesis of cardiolipin by transferring a phosphatidyl group from a second CDP-diacylglycerol to PG. It requires a divalent metal cation cofactor. Newly synthesized cardiolipins undergo remodeling, a process carried out by the enzyme tafazzin. A mutated tafazzin gene disrupts this post-synthetic remodeling and causes Barth syndrome (BTHS), an X-linked human disease (PMID: 16973164). BTHS patients seem to lack acyl specificity and consequently, many potential cardiolipin species can exist (PMID: 16226238).

Reactions and transport
1. NADH + Dihydroxyacetone phosphate + Hydrogen Ion => NAD + Glycerol 3-phosphate; catalysed by Glycerol-3-phosphate dehydrogenase [NAD(+)], cytoplasmic (GPD1)
2. Isotridecanoyl-CoA + Glycerol 3-phosphate => Coenzyme A + LPA(i-13:0/0:0); catalysed by Glycerol-3-phosphate acyltransferase 1, mitochondrial (GPAM)
3. LPA(i-13:0/0:0) + Isotetradecanoyl-CoA => Coenzyme A + PA(i-13:0/i-14:0); catalysed by 1-acyl-sn-glycerol-3-phosphate acyltransferase epsilon (AGPAT5)
4. Cytidine triphosphate + PA(i-13:0/i-14:0) => CDP-DG(i-13:0/i-14:0) + Pyrophosphate; catalysed by Phosphatidate cytidylyltransferase 2 (CDS2); EC 2.7.7.41
5. CDP-DG(i-13:0/i-14:0) + Glycerol 3-phosphate => Cytidine monophosphate + PGP(i-13:0/i-14:0); catalysed by CDP-diacylglycerol--glycerol-3-phosphate 3-phosphatidyltransferase, mitochondrial (PGS1); EC 2.7.8.5
6. Water + PGP(i-13:0/i-14:0) => Phosphate + PG(i-13:0/i-14:0); catalysed by Phosphatidylglycerophosphatase and protein-tyrosine phosphatase 1 (PTPMT1)
7. PG(i-13:0/i-14:0) + CDP-DG(i-16:0/i-20:0) => Cytidine monophosphate + CL(i-13:0/i-14:0/i-16:0/i-20:0); catalysed by Cardiolipin synthase (CRLS1)

Linked pathways
Glycolysis via Dihydroxyacetone phosphate

Proteins
Phosphatidate cytidylyltransferase 2 (CDS2, O95674); Cardiolipin synthase (CRLS1, Q9UJA2); CDP-diacylglycerol--glycerol-3-phosphate 3-phosphatidyltransferase, mitochondrial (PGS1, Q32NB8); Glycerol-3-phosphate acyltransferase 1, mitochondrial (GPAM, Q9HCL2); Glycerol-3-phosphate dehydrogenase [NAD(+)], cytoplasmic (GPD1, P21695); Phosphatidylglycerophosphatase and protein-tyrosine phosphatase 1 (PTPMT1, Q8WUK0); 1-acyl-sn-glycerol-3-phosphate acyltransferase epsilon (AGPAT5, Q9NUQ2)

Metabolites
CDP-DG(i-13:0/i-14:0); CDP-DG(i-16:0/i-20:0); CL(i-13:0/i-14:0/i-16:0/i-20:0); Coenzyme A; Cytidine monophosphate; Cytidine triphosphate; Dihydroxyacetone phosphate; Glycerol 3-phosphate; Hydrogen Ion; Isotetradecanoyl-CoA; Isotridecanoyl-CoA; LPA(i-13:0/0:0); NAD; NADH; PA(i-13:0/i-14:0); PG(i-13:0/i-14:0); PGP(i-13:0/i-14:0); Phosphate; Pyrophosphate; Water

References
PMID 16678169, PMID 21173190, PMID 22409430, PMID 18238778, PMID 16460752, PMID 24549054, PMID 7772607, PMID 14702039, PMID 17974005